PWY-8184 in Isoalcanivorax pacificus
Subsystem of Alcanivorax-pacificus (paromita98/RECONSTRUCTION-OF-GENOME-SCALE-METABOLIC-MODEL), a genome-scale metabolic model of Isoalcanivorax pacificus. It holds 4 reactions.

1. L-Leucine:2-oxoglutarate aminotransferase, EC 2.6.1.42
   2-Oxoglutarate + L-Leucine <-> L-Glutamate + 4MOP  (cytosol)

2. L-Valine:2-oxoglutarate aminotransferase, EC 2.6.1.42
   2-Oxoglutarate + L-Valine <-> L-Glutamate + 3-Methyl-2-oxobutanoate  (cytosol)

3. L-Isoleucine:2-oxoglutarate aminotransferase, EC 2.6.1.42
   2-Oxoglutarate + L-Isoleucine <-> L-Glutamate + 3MOP  (cytosol)

4. 2-oxobutanoate:ferredoxin 2-oxidoreductase (CoA-propionylating), EC 1.2.7.1, 1.2.7.2
   CoA + 2-Oxobutyrate + 2 Oxidizedferredoxin -> H+ + CO2 + Propionyl-CoA + 2 Reducedferredoxin  (cytosol)